1196179.3 (emmamglass/PATHGENN): Glycine, serine and threonine metabolism
Organism: Listeria monocytogenes serotype 1/2a str. 99-6370
23 reactions and 33 genes.
The model file names no subsystems; reactions are grouped by the subsystem or pathway that their identifiers have in BiGG, VMH, KEGG or MetaCyc, so a group may be only a fragment of its pathway.
The model names genes by KEGG entries, such as mamo:A6B35_32655. These are probably homologs, not this organism's own genes.

reaction | equation | compartment | EC | gene rule | PMID
Creatine amidinohydrolase | Creatine + H2O → Urea + Sarcosine | cytosol | 3.5.3.3 | mamo:A6B35_32655 or sace:GIY23_15095 | -
Betaine-Aldehyde Dehydrogenase | Betaine aldehyde + H2O + NAD ⇌ BET + NADH + 2 H+ | cytosol | 1.2.1.8 | apra:G3A50_06285 | -
P-Cumic Alcohol:Nadp+ Oxidoreductase | H2O + NADP + Betaine aldehyde ⇌ NADPH + 2 H+ + BET | cytosol | 1.2.1.8 | apra:G3A50_06285 | -
D-Glycerate Dehydrogenase | Glycerate + NAD ⇌ Hydroxypyruvate + NADH + H+ | cytosol | 1.1.1.26, 1.1.1.29, 1.1.1.81 | lmn:LM5578_2936 or kro:BVG79_p1000110 | -
N2-acetyl-L-2,4-diaminobutanoate amidohydrolase | (2S)-2-acetamido-4-aminobutanoate + H2O ⇌ L-2,4-Diaminobutyrate + Acetate | cytosol | 3.5.1.-, 3.5.1.125 | daa:AKL17_0185 | -
3Php Transaminase | phosphoserine + 2-Oxoglutarate ⇌ 3-Phosphonooxypyruvate + L-Glutamate | cytosol | 2.6.1.52 | lmn:LM5578_0032 | -
Phosphoglycerate Dehydrogenase | NAD + 3-Phosphoglycerate ⇌ NADH + H+ + 3-Phosphonooxypyruvate | cytosol | 1.1.1.95 | lmo:lmo2824 | -
Aspartate Kinase | ATP + L-Aspartate ⇌ ADP + 4-Phospho-L-aspartate | cytosol | 2.7.2.4 | lmo:lmo1235 or lmn:LM5578_2573 or lmn:LM5578_1577 | -
Aspartate-Semialdehyde Dehydrogenase | 4-Phospho-L-aspartate + NADPH + H+ ⇌ L-Aspartate4-semialdehyde + NADP + Phosphate | cytosol | 1.2.1.11 | lmn:LM5578_1578 or kci:CKCE_0405 | -
Homoserine Dehydrogenase | NAD + L-Homoserine ⇌ NADH + H+ + L-Aspartate4-semialdehyde | cytosol | 1.1.1.3 | lmn:LM5578_2742 | -
Homoserine Dehydrogenase | NADP + L-Homoserine ⇌ NADPH + H+ + L-Aspartate4-semialdehyde | cytosol | 1.1.1.3 | lmn:LM5578_2742 | -
ATP:L-homoserine O-phosphotransferase | L-Homoserine + ATP → ADP + H+ + O-Phospho-L-homoserine | cytosol | 2.7.1.39 | lmn:LM5578_2740 | -
O-Phospho-L-homoserine phospho-lyase (adding water) | H2O + O-Phospho-L-homoserine → Phosphate + L-Threonine | cytosol | 4.2.3.1, 4.2.99.2 | lmn:LM5578_2741 | -
Threonine Aldolase | L-Threonine ⇌ Glycine + Acetaldehyde | cytosol | 4.1.2.5 | lcp:LC55x_3629 | -
5,10-Methylenetetrahydrofolate:glycine hydroxymethyltransferase | L-Serine + Tetrahydrofolate ⇌ Glycine + 5-10-Methylenetetrahydrofolate + H2O | cytosol | 2.1.2.1 | rgl:CS053_14505 or lmo:lmo2539 | -
Glycine-Cleavage Complex (Lipoylprotein), Mitochondrial | Lipoylprotein + Glycine + H+ ⇌ S-Aminomethyldihydrolipoylprotein + CO2 | cytosol | 1.4.4.2 | lmo:lmo1350 or lmn:LM5578_1488 | -
S-Aminomethyldihydrolipoylprotein:(6S)-Tetrahydrofolate Aminomethyltransferase (Ammonia-Forming) | Tetrahydrofolate + S-Aminomethyldihydrolipoylprotein ⇌ Dihydrolipolprotein + NH3 + 5-10-Methylenetetrahydrofolate | cytosol | 2.1.2.10 | lmt:LMRG_00798 | -
dihydrolipoylprotein:NAD+ oxidoreductase | NAD + Dihydrolipolprotein ⇌ NADH + H+ + Lipoylprotein | cytosol | 1.8.1.4 | lmo:lmo1055 or lmn:LM5578_1511 | -
Rxn0-5234.M.Chlamyexp.L-Allo-Threonine | L-Allothreonine ⇌ Glycine + Acetaldehyde | cytosol | 4.1.2.48, 4.1.2.49, 4.1.2.5 | lcp:LC55x_3629 | -
L-serine dehydratase | L-Threonine → NH3 + 2-Oxobutyrate | cytosol | 4.3.1.19 | lmr:LMR479A_2101 | -
L-O-Phosphoserine phosphohydrolase | H2O + phosphoserine → Phosphate + L-Serine | cytosol | 3.1.3.3 | obj:EIO64_02585 or paee:R70331_02005 or bsy:I653_06750 or fpl:Ferp_0598 | -
L-Serine Ammonia-Lyase | L-Serine → NH3 + Pyruvate | cytosol | 4.2.1.13, 4.3.1.17, 4.3.1.19 | lmn:LM5578_2014 or lmr:LMR479A_1923 or lmr:LMR479A_2101 | -
Tryptophan Synthase | L-Serine + Indoleglycerol phosphate ⇌ H2O + L-Tryptophan + Glyceraldehyde3-phosphate | cytosol | 4.2.1.20 | lmo:lmo1627 or lmo:lmo1628 | -